AGORA2 Bacillus cereus 03BB102: Histidine metabolism
Organism: Bacillus cereus 03BB102
21 reactions and 35 genes.

- Hydrogen peroxide + Hydantoin-5-propionate <=> 4-Imidazolone-5-propanoate + Water + O2 in the cytosol. 4-imidazolone-5-propanoate:oxygen oxidoreductase, encoded by WP_000939588.1.
- 4-Imidazolone-5-propanoate + Water => N-Formimidoyl-L-glutamate + proton in the cytosol. Imidazolonepropionase (EC 3.5.2.7), encoded by (WP_000887530.1 or AS54_RS19440) or (WP_000054643.1 or AS54_RS02105 or WP_000711570.1).
- N-Formimidoyl-L-glutamate + Water + proton => Formamide + L-glutamate in the cytosol. formimidoylglutamase (EC 3.5.3.8), encoded by AS54_RS19435 or AS54_RS02960.
- 2-Oxoglutarate + L-Histidinol phosphate <=> L-glutamate + 3-(Imidazol-4-yl)-2-oxopropyl phosphate in the cytosol. Histidinol-phosphate aminotransferase (EC 2.6.1.9), encoded by 572264.4.1459_9.peg or 572264.4.2919_9.peg.
- N-Formimidoyl-L-glutamate + proton + 5,6,7,8-Tetrahydrofolate => 5-Formiminotetrahydrofolate + L-glutamate in the cytosol. Glutamate Formimidoyltransferase (EC 2.1.2.5, 4.3.1.4), no gene assigned.
- ATP + 5-Phospho-alpha-D-ribose 1-diphosphate => Diphosphate + 1-(5-Phosphoribosyl)-ATP in the cytosol. ATP phosphoribosyltransferase (EC 2.4.2.17), encoded by 572264.4.1344_2.peg.
- Water + 1-(5-Phosphoribosyl)-ATP => proton + Diphosphate + 1-(5-Phosphoribosyl)-AMP in the cytosol. phosphoribosyl-ATP pyrophosphatase (EC 3.6.1.31), encoded by 572264.4.1352_4.peg.
- Water + 1-(5-Phosphoribosyl)-AMP => 1-(5-Phosphoribosyl)-5-[(5-phosphoribosylamino)methylideneamino]imidazole-4-carboxamide in the cytosol. phosphoribosyl-AMP cyclohydrolase (EC 3.5.4.19), encoded by 572264.4.1351_5.peg.
- 1-(5-Phosphoribosyl)-5-[(5-phosphoribosylamino)methylideneamino]imidazole-4-carboxamide <=> 5-[(5-phospho-1-deoxyribulos-1-ylamino)methylideneamino]-1-(5-phosphoribosyl)imidazole-4-carboxamide in the cytosol. 1-(5-phosphoribosyl)-5-[(5-phosphoribosylamino)methylideneamino)imidazole-4-carboxamide isomerase (EC 5.3.1.16), encoded by 572264.4.1349_6.peg.
- L-glutamine + 5-[(5-phospho-1-deoxyribulos-1-ylamino)methylideneamino]-1-(5-phosphoribosyl)imidazole-4-carboxamide => 5-Amino-1-(5-Phospho-D-ribosyl)imidazole-4-carboxamide + D-erythro-1-(Imidazol-4-yl)glycerol 3-phosphate + L-glutamate + proton in the cytosol. Imidazole-glycerol-3-phosphate synthase (EC 2.4.2.-), encoded by 572264.4.1348_7.peg.
- D-erythro-1-(Imidazol-4-yl)glycerol 3-phosphate => Water + 3-(Imidazol-4-yl)-2-oxopropyl phosphate in the cytosol. imidazoleglycerol-phosphate dehydratase (EC 4.2.1.19), encoded by 572264.4.1347_8.peg.
- Water + L-Histidinol phosphate => L-Histidinol + hydrogenphosphate in the cytosol. histidinol-phosphatase (EC 3.1.3.15), encoded by 572264.4.1353_11.peg or 572264.4.2191_14.peg.
- Water + L-Histidinol + 2 Nicotinamide adenine dinucleotide => 3 proton + L-histidine + 2 Nicotinamide adenine dinucleotide - reduced in the cytosol. histidinol dehydrogenase (EC 1.1.1.23), encoded by 572264.4.1346_15.peg.
- S-Adenosyl-L-methionine + L-histidine <=> 3-Methylhistidine + S-Adenosyl-L-homocysteine + proton in the cytosol. Formation of Methyl-Histidine, encoded by WP_000444380.1 or AS54_RS07305.
- L-histidine => Ammonium + Urocanate in the cytosol. Histidase (EC 4.3.1.3), encoded by AS54_RS19450 or WP_000631842.1.
- Water + Urocanate => 4-Imidazolone-5-propanoate in the cytosol. Urocanase (EC 4.2.1.49), encoded by WP_000416950.1 or AS54_RS19445.
- L-Histidinol + Nicotinamide adenine dinucleotide <=> proton + L-Histidinal + Nicotinamide adenine dinucleotide - reduced in the cytosol. L-histidinol:NAD+ oxidoreductase, encoded by (WP_000490296.1 or AS54_RS08300 or WP_000406992.1) or (AS54_RS08300 or WP_000490296.1 or WP_000406992.1).
- Water + L-Histidinal + Nicotinamide adenine dinucleotide => 2 proton + L-histidine + Nicotinamide adenine dinucleotide - reduced in the cytosol. L-histidinal:NAD+ oxidoreductase, encoded by (WP_000406992.1 or WP_000490296.1 or AS54_RS08300) or (WP_000406992.1 or WP_000490296.1 or AS54_RS08300).
- Water + imidazole-4-acetaldehyde + Nicotinamide adenine dinucleotide => 2 proton + imidazol-4-ylacetate + Nicotinamide adenine dinucleotide - reduced in the cytosol. Imidazole Acetaldeyde Dehydrogenase (EC 1.2.1.3), encoded by WP_000116803.1 or WP_000716476.1 or AS54_RS07675 or AS54_RS18960.
- Water + Indole-3-acetamide => indole-3-acetate + Ammonium in the cytosol. iad[c] amidohydrolase (EC 3.5.1.4), encoded by AS54_RS21390.
- Water + N-Formyl-L-aspartate <=> L-aspartate + Formate in the cytosol. N-Formyl-L-aspartate amidohydrolase, encoded by AS54_RS01270 or AS54_RS12640.